Cofactor and Prosthetic Group Metabolism in an organism or community that the file does not name
Subsystem of 2862_or_mb1_mdr_rdr_dp_mb2_lib_bz_fix (JorgeAEP/JorgeEspejel_MasterThesis), a genome-scale metabolic model of an organism or community that the file does not name. It holds 8 reactions and 11 genes.
The model file names no subsystems; reactions are grouped by the subsystem or pathway that their identifiers have in BiGG, VMH, KEGG or MetaCyc, so a group may be only a fragment of its pathway.

- Nicotinate D-ribonucleoside + Phosphate <=> Nicotinate + Alpha-D-Ribose 1-phosphate + H+ in the cytosol. Nucleotide phosphatase, no gene assigned.
- 4-(1-D-Ribitylamino)-5-aminouracil + 3,4-dihydroxy-2-butanone 4-phosphate => 6,7-Dimethyl-8-(1-D-ribityl)lumazine + 2 H2O + Phosphate in the cytosol. Riboflavin synthase, encoded by KJDHPH_03830.
- Iron (Fe3+) + Staphyloferrin A <=> Iron bound extracellular staphyloferrin A in the extracellular space. Staphyloferrin A Mediated Iron Acquisition, encoded by KJDHPH_05246.
- Iron (Fe3+) + Staphyloferrin B <=> Iron bound extracellular staphyloferrin B in the extracellular space. Staphyloferrin B Mediated Iron Acquisition, encoded by KJDHPH_05246.
- ATP + CoA + O-Succinylbenzoate => AMP + Diphosphate + O-Succinylbenzoyl-CoA in the cytosol. O-succinylbenzoate-CoA ligase, no gene assigned.
- Hydrogen peroxide + Reduced thioredoxin => 2 H2O + Oxidized thioredoxin in the cytosol. Hydrogen peroxide reductase (thioredoxin) (EC 1.11.1.15, 1.11.1.16), encoded by KJDHPH_00270 or KJDHPH_01600 or KJDHPH_01967 or KJDHPH_04110 or (KJDHPH_01129 and KJDHPH_02733) or (KJDHPH_01967 and KJDHPH_01985) or (KJDHPH_01967 and KJDHPH_02733) or (KJDHPH_01985 and KJDHPH_04110) or (KJDHPH_02733 and KJDHPH_04110) or (KJDHPH_01967 and KJDHPH_01984 and KJDHPH_01985) or (KJDHPH_01984 and KJDHPH_01985 and KJDHPH_04110).
- NAD+ + N-Lipoyl gcvh-L protein => Nicotinamide + N-Lipoyl ADP-ribose gcvh-L protein in the cytosol. GcvH-L complex ADP ribosylation, no gene assigned.
- H2O + N-Lipoyl ADP-ribose gcvh-L protein => ADPribose + H+ + N-Lipoyl gcvh-L protein in the cytosol. GcvH-L complex reverse ADP ribosylation, encoded by KJDHPH_03191.